AGORA2 Lactobacillus crispatus MV 3A US: Citric acid cycle
Organism: Lactobacillus crispatus MV 3A US
6 reactions and 9 genes.
Reactions are grouped by the subsystem they have in other AGORA2 strains.

1. Citrate Lyase, EC 4.1.3.6
   Citrate -> Acetate + Oxaloacetate  (cytoplasm)
   Genes: HMPREF0508_RS01595 or HMPREF0508_RS01600 or HMPREF0508_RS01590

2. ITP oxaloacetate carboxy lyase adding ITP phosphoenolpyruvate forming, irreversible
   ITP(3-) + Oxaloacetate -> CO2 + IDP(3-) + Phosphoenolpyruvate  (cytoplasm)
   Genes: HMPREF0508_RS01705

3. phosphoenolpyruvate carboxykinase, EC 4.1.1.49
   ATP + Oxaloacetate -> ADP + CO2 + Phosphoenolpyruvate  (cytoplasm)
   Genes: HMPREF0508_RS06535

4. fumarate reductase, EC 1.3.99.1
   Fumarate + Ubiquinol-8 -> Ubiquinone-8 + Succinate  (cytoplasm)

5. succinate dehydrogenase, EC 1.3.5.2
   FAD + Succinate <-> FADH2 + Fumarate  (cytoplasm)
   Genes: HMPREF0508_RS10710 or HMPREF0508_RS01555 or HMPREF0508_RS07170

6. Fumarase, EC 4.2.1.2
   Fumarate + H2O <-> L-malate  (cytoplasm)
   Genes: 575597.3.80_36.peg

Genes: HMPREF0508_RS01595, HMPREF0508_RS01600, HMPREF0508_RS01590, 575597.3.80_36.peg, HMPREF0508_RS01705, HMPREF0508_RS06535, HMPREF0508_RS10710, HMPREF0508_RS01555, HMPREF0508_RS07170